R_gnavus (DriesClose/Validation-PaRMMoSaHN): even iso-branched-chain fatty acid biosynthesis
Organism: an organism or community that the file does not name
63 reactions and 12 genes.

1. L-Leucine:2-oxoglutarate aminotransferase, EC 2.6.1.42
   2-Oxoglutarate + L-Leucine <=> L-Glutamate + 4MOP  (cytosol)
   Genes: BPNJPA_04765

2. L-Valine:2-oxoglutarate aminotransferase, EC 2.6.1.42
   2-Oxoglutarate + L-Valine <=> L-Glutamate + 3-Methyl-2-oxobutanoate  (cytosol)
   Genes: BPNJPA_04765

3. L-Isoleucine:2-oxoglutarate aminotransferase, EC 2.6.1.42
   2-Oxoglutarate + L-Isoleucine <=> L-Glutamate + 3MOP  (cytosol)
   Genes: BPNJPA_04765

4. Dodecanoyl-[acyl-carrier protein]:malonyl-CoA C-acyltransferase(decarboxylating, oxoacyl- and enoyl-reducing), EC 1.3.1.9
   H+ + NADH + (2E)-Dodecenoyl-[acp] => NAD + Dodecanoyl-ACP  (cytosol)
   Genes: BPNJPA_01110 or BPNJPA_01115 or BPNJPA_01120 or BPNJPA_11620 or BPNJPA_12685

5. dodecanoyl-[acyl-carrier-protein]:malonyl-[acyl-carrier-protein] C-acyltransferase (decarboxylating), EC 2.3.1.179, 2.3.1.41
   H+ + Dodecanoyl-ACP + Malonyl-acyl-carrierprotein- => CO2 + 3-oxotetradecanoyl-acp + ACP  (cytosol)
   Genes: BPNJPA_01105 or BPNJPA_01110 or BPNJPA_01115 or BPNJPA_01130 or BPNJPA_11620 or BPNJPA_12685

6. (3R)-3-Hydroxytetradecanoyl-[acyl-carrier-protein]:NADP+ oxidoreductase, EC 2.3.1.85, 2.3.1.86
   NADP + HMA <=> H+ + NADPH + 3-oxotetradecanoyl-acp  (cytosol)
   Genes: BPNJPA_01110 or BPNJPA_01115 or BPNJPA_11620 or BPNJPA_12635 or BPNJPA_12685

7. Dodecanoyl-[acyl-carrier-protein] hydrolase, EC 3.1.2.21
   H2O + Dodecanoyl-ACP => H+ + ACP + ddca  (cytosol)
   Genes: BPNJPA_05300 or BPNJPA_12740

8. (3R)-3-Hydroxybutanoyl-[acyl-carrier-protein] hydro-lyase, EC 4.2.1.59, 4.2.1.58, 4.2.1.60, 4.2.1.61
   (R)-3-Hydroxybutanoyl-[acyl-carrier protein] => H2O + But-2-enoyl-[acyl-carrier protein]  (cytosol)
   Genes: BPNJPA_01095

9. Butyryl-[acyl-carrier protein]:malonyl-CoA C-acyltransferase(decarboxylating, oxoacyl- and enoyl-reducing), EC 1.3.1.9
   H+ + NADH + But-2-enoyl-[acyl-carrier protein] => NAD + Butyryl-ACP  (cytosol)
   Genes: BPNJPA_01110 or BPNJPA_01115 or BPNJPA_01120 or BPNJPA_11620 or BPNJPA_12685

10. butyryl-[acyl-carrier protein]:malonyl-[acyl-carrier-protein] C-acyltransferase (decarboxylating), EC 2.3.1.179, 2.3.1.41
   H+ + Butyryl-ACP + Malonyl-acyl-carrierprotein- => CO2 + 3-Oxohexanoyl-[acp] + ACP  (cytosol)
   Genes: BPNJPA_01105 or BPNJPA_01110 or BPNJPA_01115 or BPNJPA_01130 or BPNJPA_11620 or BPNJPA_12685

11. (3R)-3-Hydroxyhexanoyl-[acyl-carrier-protein]:NADP+ oxidoreductase, EC 2.3.1.85, 2.3.1.86
   NADP + D-3-Hydroxyhexanoyl-[acp] <=> H+ + NADPH + 3-Oxohexanoyl-[acp]  (cytosol)
   Genes: BPNJPA_01110 or BPNJPA_01115 or BPNJPA_11620 or BPNJPA_12635 or BPNJPA_12685

12. 3-hydroxyacyl-[acyl-carrier-protein] dehydratase (n-C4:0), EC 4.2.1.59, 4.2.1.58, 4.2.1.60, 4.2.1.61
   (R)-3-Hydroxyacyl-[acyl-carrier protein] <=> H2O + But-2-enoyl-[acyl-carrier protein]  (cytosol)
   Genes: BPNJPA_01095

13. (3R)-3-Hydroxybutanoyl-[acyl-carrier-protein] hydro-lyase, EC 2.3.1.85, 2.3.1.86
   D-3-Hydroxyhexanoyl-[acp] <=> H2O + (2E)-Hexenoyl-[acp]  (cytosol)
   Genes: BPNJPA_01095 or BPNJPA_01110 or BPNJPA_01115 or BPNJPA_11620 or BPNJPA_12685

14. Hexanoyl-[acyl-carrier protein]:malonyl-CoA C-acyltransferase(decarboxylating, oxoacyl- and enoyl-reducing), EC 1.3.1.9
   H+ + NADH + (2E)-Hexenoyl-[acp] => NAD + Hexanoyl-ACP  (cytosol)
   Genes: BPNJPA_01110 or BPNJPA_01115 or BPNJPA_01120 or BPNJPA_11620 or BPNJPA_12685

15. hexanoyl-[acyl-carrier protein]:malonyl-[acyl-carrier-protein] C-acyltransferase (decarboxylating), EC 2.3.1.179, 2.3.1.41
   H+ + Hexanoyl-ACP + Malonyl-acyl-carrierprotein- => CO2 + 3-oxooctanoyl-acp + ACP  (cytosol)
   Genes: BPNJPA_01105 or BPNJPA_01110 or BPNJPA_01115 or BPNJPA_01130 or BPNJPA_11620 or BPNJPA_12685

16. (3R)-3-Hydroxyoctanoyl-[acyl-carrier-protein]:NADP+ oxidoreductase, EC 2.3.1.85, 2.3.1.86
   NADP + (R)-3-Hydroxyoctanoyl-[acyl-carrier protein] <=> H+ + NADPH + 3-oxooctanoyl-acp  (cytosol)
   Genes: BPNJPA_01110 or BPNJPA_01115 or BPNJPA_11620 or BPNJPA_12635 or BPNJPA_12685

17. Hexanoyl-[acyl-carrier protein]:oxoacyl- and enoyl-reducing and thioester-hydrolysing), EC 2.3.1.86, 2.3.1.85
   H+ + NADPH + (2E)-Hexenoyl-[acp] => NADP + Hexanoyl-ACP  (cytosol)
   Genes: BPNJPA_01110 or BPNJPA_01120 or BPNJPA_11620 or BPNJPA_12685

18. (3R)-3-Hydroxypalmitoyl-[acyl-carrier-protein] hydro-lyase, EC 2.3.1.85, 2.3.1.86
   R-3-hydroxypalmitoyl-acyl-carrierprotein- <=> H2O + (2E)-Hexadecenoyl-[acp]  (cytosol)
   Genes: BPNJPA_01095 or BPNJPA_01110 or BPNJPA_01115 or BPNJPA_11620 or BPNJPA_12685

19. Hexadecanoyl-[acyl-carrier protein]:malonyl-CoA C-acyltransferase(decarboxylating, oxoacyl- and enoyl-reducing), EC 1.3.1.9
   H+ + NADH + (2E)-Hexadecenoyl-[acp] => NAD + hexadecanoyl-acp  (cytosol)
   Genes: BPNJPA_01110 or BPNJPA_01115 or BPNJPA_01120 or BPNJPA_11620 or BPNJPA_12685

20. Hexadecanoyl-[acyl-carrier protein:malonyl-CoA C-acyltransferase(decarboxylating, oxoacyl- and enoyl-reducing and thioester-hydrolysing), EC 2.3.1.86, 2.3.1.85
   H+ + NADPH + (2E)-Hexadecenoyl-[acp] => NADP + hexadecanoyl-acp  (cytosol)
   Genes: BPNJPA_01110 or BPNJPA_11620 or BPNJPA_12685

21. trans hexadecenoyl-[acp] reductase, EC 1.3.1.9
   H+ + NADH + (2E)-Hexadecenoyl-[acp] => NAD + Palmitoyl-ACP  (cytosol)
   Genes: BPNJPA_01120

22. trans hexadecenoyl-[acp] reductase (NADPH, B-specific), EC 1.3.1.10, 1.3.1.104, 1.3.1.39
   H+ + NADPH + (2E)-Hexadecenoyl-[acp] <=> NADP + Palmitoyl-ACP  (cytosol)
   Genes: BPNJPA_01120

23. (3R)-3-Hydroxybutanoyl-[acyl-carrier-protein] hydro-lyase, EC 2.3.1.85, 2.3.1.86
   (R)-3-Hydroxyoctanoyl-[acyl-carrier protein] => H2O + (2E)-Octenoyl-[acp]  (cytosol)
   Genes: BPNJPA_01095 or BPNJPA_01110 or BPNJPA_01115 or BPNJPA_11620 or BPNJPA_12685

24. Octanoyl-[acyl-carrier protein]:malonyl-CoA C-acyltransferase(decarboxylating, oxoacyl- and enoyl-reducing), EC 1.3.1.9
   H+ + NADH + (2E)-Octenoyl-[acp] => NAD + Octanoyl-ACP  (cytosol)
   Genes: BPNJPA_01110 or BPNJPA_01115 or BPNJPA_01120 or BPNJPA_11620 or BPNJPA_12685

25. Octanoyl-[acyl-carrier protein]:malonyl-[acyl-carrier-protein] C-acyltransferase (decarboxylating), EC 2.3.1.179, 2.3.1.41
   H+ + Octanoyl-ACP + Malonyl-acyl-carrierprotein- => CO2 + 3-oxodecanoyl-acp + ACP  (cytosol)
   Genes: BPNJPA_01105 or BPNJPA_01110 or BPNJPA_01115 or BPNJPA_01130 or BPNJPA_11620 or BPNJPA_12685

26. (3R)-3-Hydroxydecanoyl-[acyl-carrier-protein]:NADP+ oxidoreductase, EC 2.3.1.85, 2.3.1.86
   H+ + NADPH + 3-oxodecanoyl-acp => NADP + (R)-3-Hydroxydecanoyl-[acyl-carrier protein]  (cytosol)
   Genes: BPNJPA_01110 or BPNJPA_01115 or BPNJPA_11620 or BPNJPA_12635 or BPNJPA_12685

27. (3R)-3-Hydroxybutanoyl-[acyl-carrier-protein] hydro-lyase, EC 2.3.1.85, 2.3.1.86
   (R)-3-Hydroxydecanoyl-[acyl-carrier protein] <=> H2O + (2E)-Decenoyl-[acp]  (cytosol)
   Genes: BPNJPA_01095 or BPNJPA_01110 or BPNJPA_01115 or BPNJPA_11620 or BPNJPA_12685

28. Decanoyl-[acyl-carrier protein]:malonyl-CoA C-acyltransferase(decarboxylating, oxoacyl- and enoyl-reducing), EC 1.3.1.9
   H+ + NADH + (2E)-Decenoyl-[acp] => NAD + Decanoyl-ACP  (cytosol)
   Genes: BPNJPA_01110 or BPNJPA_01115 or BPNJPA_01120 or BPNJPA_11620 or BPNJPA_12685

29. Decanoyl-[acyl-carrier protein]:malonyl-[acyl-carrier-protein] C-acyltransferase (decarboxylating), EC 2.3.1.179, 2.3.1.41
   H+ + Decanoyl-ACP + Malonyl-acyl-carrierprotein- => CO2 + 3-oxododecanoyl-acp + ACP  (cytosol)
   Genes: BPNJPA_01105 or BPNJPA_01110 or BPNJPA_01115 or BPNJPA_01130 or BPNJPA_11620 or BPNJPA_12685

30. (3R)-3-Hydroxydodecanoyl-[acyl-carrier-protein]:NADP+ oxidoreductase, EC 2.3.1.85, 2.3.1.86
   NADP + D-3-Hydroxydodecanoyl-[acp] <=> H+ + NADPH + 3-oxododecanoyl-acp  (cytosol)
   Genes: BPNJPA_01110 or BPNJPA_01115 or BPNJPA_11620 or BPNJPA_12635 or BPNJPA_12685

31. fatty-acyl-ACP hydrolase, EC 3.1.2.14
   H2O + Decanoyl-ACP => H+ + ACP + Decanoate  (cytosol)

32. Decanoyl-[acyl-carrier protein]:malonyl-CoA C-acyltransferase(decarboxylating, oxoacyl- and enoyl-reducing and thioester-hydrolysing), EC 2.3.1.86, 2.3.1.85
   H+ + NADPH + (2E)-Decenoyl-[acp] => NADP + Decanoyl-ACP  (cytosol)
   Genes: BPNJPA_01110 or BPNJPA_11620 or BPNJPA_12685

33. fatty-acyl-ACP hydrolase, EC 3.1.2.14
   H2O + Octanoyl-ACP => H+ + ACP + octanoate  (cytosol)

34. Octanoyl-[acyl-carrier protein]:malonyl-CoA C-acyltransferase(decarboxylating, oxoacyl- and enoyl-reducing and thioester-hydrolysing), EC 2.3.1.86, 2.3.1.85
   H+ + NADPH + (2E)-Octenoyl-[acp] => NADP + Octanoyl-ACP  (cytosol)
   Genes: BPNJPA_01110 or BPNJPA_01120 or BPNJPA_11620 or BPNJPA_12685

35. (3R)-3-Hydroxypalmitoyl-[acyl-carrier-protein] hydro-lyase, EC 2.3.1.85, 2.3.1.86
   HMA <=> H2O + (2E)-Tetradecenoyl-[acp]  (cytosol)
   Genes: BPNJPA_01095 or BPNJPA_01110 or BPNJPA_01115 or BPNJPA_11620 or BPNJPA_12685

36. Tetradecanoyl-[acyl-carrier protein]:malonyl-CoA C-acyltransferase(decarboxylating, oxoacyl- and enoyl-reducing), EC 1.3.1.9
   H+ + NADH + (2E)-Tetradecenoyl-[acp] => NAD + Myristoyl-ACP  (cytosol)
   Genes: BPNJPA_01110 or BPNJPA_01115 or BPNJPA_01120 or BPNJPA_11620 or BPNJPA_12685

37. Tetradecanoyl-[acyl-carrier protein]:malonyl-[acyl-carrier-protein] C-acyltransferase (decarboxylating), EC 2.3.1.179, 2.3.1.41
   H+ + Myristoyl-ACP + Malonyl-acyl-carrierprotein- => CO2 + 3-oxohexadecanoyl-acp + ACP  (cytosol)
   Genes: BPNJPA_01105 or BPNJPA_01110 or BPNJPA_01115 or BPNJPA_01130 or BPNJPA_11620 or BPNJPA_12685

38. (3R)-3-Hydroxypalmitoyl-[acyl-carrier-protein]:NADP+ oxidoreductase, EC 2.3.1.85, 2.3.1.86
   NADP + R-3-hydroxypalmitoyl-acyl-carrierprotein- <=> H+ + NADPH + 3-oxohexadecanoyl-acp  (cytosol)
   Genes: BPNJPA_01110 or BPNJPA_01115 or BPNJPA_11620 or BPNJPA_12635 or BPNJPA_12685

39. fatty-acyl-ACP hydrolase, EC 3.1.2.14
   H2O + Myristoyl-ACP => H+ + ACP + Myristic acid  (cytosol)

40. Tetradecanoyl-[acyl-carrier protein]:malonyl-CoA C-acyltransferase(decarboxylating, oxoacyl- and enoyl-reducing and thioester-hydrolysing), EC 2.3.1.86, 2.3.1.85
   H+ + NADPH + (2E)-Tetradecenoyl-[acp] => NADP + Myristoyl-ACP  (cytosol)
   Genes: BPNJPA_01110 or BPNJPA_11620 or BPNJPA_12685

41. (3R)-3-Hydroxybutanoyl-[acyl-carrier protein]:NADP+ oxidoreductase, EC 2.3.1.85, 2.3.1.86
   NADP + (R)-3-Hydroxybutanoyl-[acyl-carrier protein] <=> H+ + NADPH + Acetoacetyl-ACP  (cytosol)
   Genes: BPNJPA_01110 or BPNJPA_01115 or BPNJPA_11620 or BPNJPA_12635 or BPNJPA_12685

42. Acyl-[acyl-carrier-protein]:malonyl-[acyl-carrier-protein] C-acyltransferase (decarboxylating), EC 2.3.1.179, 2.3.1.41
   H+ + Malonyl-acyl-carrierprotein- + Acetyl-ACP => CO2 + Acetoacetyl-ACP + ACP  (cytosol)
   Genes: BPNJPA_01105 or BPNJPA_01110 or BPNJPA_01115 or BPNJPA_01130 or BPNJPA_11620 or BPNJPA_12685

43. Dodecanoyl-[acyl-carrier protein]: malonyl-CoA C-acyltransferase(decarboxylating, oxoacyl- and enoyl-reducing and thioester-hydrolysing), EC 2.3.1.86, 2.3.1.85
   H+ + NADPH + (2E)-Dodecenoyl-[acp] => NADP + Dodecanoyl-ACP  (cytosol)
   Genes: BPNJPA_01110 or BPNJPA_01120 or BPNJPA_11620 or BPNJPA_12685

44. acyl-[acyl-carrier-protein]:NAD+ oxidoreductase, EC 1.3.1.9
   H+ + NADH + trans-2,3-Dehydroacyl-[acyl-carrier protein] => NAD + Acyl-[acyl-carrier protein]  (cytosol)
   Genes: BPNJPA_01120

45. Acyl-[acyl-carrier protein]:NADP+ oxidoreductase (A-specific), EC 1.3.1.10, 1.3.1.104, 1.3.1.39
   H+ + NADPH + trans-2,3-Dehydroacyl-[acyl-carrier protein] => NADP + Acyl-[acyl-carrier protein]  (cytosol)
   Genes: BPNJPA_01120

46. (3R)-3-Hydroxypalmitoyl-[acyl-carrier protein] hydro-lyase, EC 4.2.1.59, 4.2.1.58, 4.2.1.60, 4.2.1.61
   R-3-hydroxypalmitoyl-acyl-carrierprotein- <=> H2O + 2-Hexadecenoyl-[acyl-carrier protein]  (cytosol)
   Genes: BPNJPA_01095

47. rxn07579, EC 1.3.1.9
   H+ + NADH + (2E)-Octadecenoyl-[acp] => NAD + Stearoyl-[acyl-carrier protein]  (cytosol)
   Genes: BPNJPA_01120

48. RXN-9548, EC 3.1.2.14
   H2O + Stearoyl-[acyl-carrier protein] => H+ + ACP + ocdca  (cytosol)

49. 3-oxoacyl-[acyl-carrier-protein] reductase (n-C12:1), EC 1.1.1.100
   H+ + NADPH + 3-oxo-cis-dodec-5-enoyl-[acyl-carrier protein] <=> NADP + (R)-3-hydroxy-cis-dodec-5-enoyl-[acyl-carrier protein]  (cytosol)
   Genes: BPNJPA_01110 or BPNJPA_12635

50. 3-hydroxyacyl-[acyl-carrier-protein] dehydratase (n-C12:1), EC 4.2.1.59, 4.2.1.58, 4.2.1.60, 4.2.1.61
   (R)-3-hydroxy-cis-dodec-5-enoyl-[acyl-carrier protein] => H2O + trans-3-cis-5-dodecenoyl-[acyl-carrier protein]  (cytosol)
   Genes: BPNJPA_01095

51. enoyl-[acyl-carrier-protein] reductase (NADH) (n-C12:1), EC 1.3.1.9
   H+ + NADH + trans-3-cis-5-dodecenoyl-[acyl-carrier protein] <=> NAD + cis-dodec-5-enoyl-[acyl-carrier protein]  (cytosol)
   Genes: BPNJPA_01120

52. 3-oxoacyl-[acyl-carrier-protein] reductase (n-C14:1), EC 1.1.1.100
   H+ + NADPH + 3-oxo-cis-myristol-7-eoyl-[acyl-carrier protein] <=> NADP + (R)-3-hydroxy-cis-myristol-7-eoyl-[acyl-carrier protein]  (cytosol)
   Genes: BPNJPA_01110 or BPNJPA_12635

53. 3-hydroxyacyl-[acyl-carrier-protein] dehydratase (n-C14:1), EC 4.2.1.59, 4.2.1.58, 4.2.1.60, 4.2.1.61
   (R)-3-hydroxy-cis-myristol-7-eoyl-[acyl-carrier protein] => H2O + trans-3-cis-7-myristoleoyl-[acyl-carrier protein]  (cytosol)
   Genes: BPNJPA_01095

54. enoyl-[acyl-carrier-protein] reductase (NADH) (n-C14:1), EC 1.3.1.9
   H+ + NADH + trans-3-cis-7-myristoleoyl-[acyl-carrier protein] <=> NAD + Tetradecenoyl-ACP  (cytosol)
   Genes: BPNJPA_01120

55. 3-oxoacyl-[acyl-carrier-protein] reductase (n-C16:1), EC 1.1.1.100
   H+ + NADPH + 3-oxo-cis-palm-9-eoyl-[acyl-carrier protein] <=> NADP + (R)-3-hydroxy-cis-palm-9-eoyl-[acyl-carrier protein]  (cytosol)
   Genes: BPNJPA_01110 or BPNJPA_12635

56. 3-hydroxyacyl-[acyl-carrier-protein] dehydratase (n-C16:1), EC 4.2.1.59, 4.2.1.58, 4.2.1.60, 4.2.1.61
   (R)-3-hydroxy-cis-palm-9-eoyl-[acyl-carrier protein] => H2O + trans-3-cis-9-palmitoleoyl-[acyl-carrier protein]  (cytosol)
   Genes: BPNJPA_01095

57. enoyl-[acyl-carrier-protein] reductase (NADH) (n-C16:1), EC 1.3.1.9
   H+ + NADH + trans-3-cis-9-palmitoleoyl-[acyl-carrier protein] <=> NAD + Hexadecenoyl-ACP  (cytosol)
   Genes: BPNJPA_01120

58. 3-oxoacyl-[acyl-carrier-protein] reductase (n-C18:0), EC 1.1.1.100
   H+ + NADPH + 3-Oxooctadecanoyl-[acyl-carrier protein] <=> NADP + R-3-Hydroxyoctadecanoyl-acyl-carrierprotein-  (cytosol)
   Genes: BPNJPA_01110 or BPNJPA_12635

59. 3-hydroxyacyl-[acyl-carrier-protein] dehydratase (n-C18:0), EC 4.2.1.59, 4.2.1.58, 4.2.1.60, 4.2.1.61
   R-3-Hydroxyoctadecanoyl-acyl-carrierprotein- => H2O + trans-octadec-2-enoyl-[acyl-carrier protein]  (cytosol)
   Genes: BPNJPA_01095

60. 3-oxoacyl-[acyl-carrier-protein] reductase (n-C18:1), EC 1.1.1.100
   H+ + NADPH + 3-oxo-cis-vacc-11-enoyl-[acyl-carrier protein] <=> NADP + (R)-3-hydroxy-cis-vacc-11-enoyl-[acyl-carrier protein]  (cytosol)
   Genes: BPNJPA_01110 or BPNJPA_12635

61. 3-hydroxyacyl-[acyl-carrier-protein] dehydratase (n-C18:1), EC 4.2.1.59, 4.2.1.58, 4.2.1.60, 4.2.1.61
   (R)-3-hydroxy-cis-vacc-11-enoyl-[acyl-carrier protein] => H2O + trans-3-cis-11-vacceoyl-[acyl-carrier protein]  (cytosol)
   Genes: BPNJPA_01095

62. enoyl-[acyl-carrier-protein] reductase (NADH) (n-C18:1), EC 1.3.1.9
   H+ + NADH + trans-3-cis-11-vacceoyl-[acyl-carrier protein] <=> NAD + Octadecenoyl-ACP  (cytosol)
   Genes: BPNJPA_01120

63. fatty-acyl-ACP hydrolase, EC 3.1.2.14
   H2O + Octadecanoyl-ACP => H+ + ACP + ocdca  (cytosol)

Genes: BPNJPA_04765, BPNJPA_01110, BPNJPA_01115, BPNJPA_01120, BPNJPA_11620, BPNJPA_12685, BPNJPA_01095, BPNJPA_12635, BPNJPA_01105, BPNJPA_01130, BPNJPA_05300, BPNJPA_12740